One subsystem of Scybalousia_sp900543675_corn_gapFilled_adapted (ParkinsonLab/Chicken_microbiome), a genome-scale metabolic model of an organism or community that the file does not name: 4 reactions and 1 gene.
The model file names no subsystems; reactions are grouped by the subsystem or pathway that their identifiers have in BiGG, VMH, KEGG or MetaCyc, so a group may be only a fragment of its pathway.

reaction | equation | compartment | EC | gene rule | PMID
Tyramine:oxygen oxidoreductase(deaminating)(flavin-containing) | H2O + O2 + Tyramine => NH3 + H2O2 + 4-Hydroxyphenylacetaldehyde | cytosol | 1.4.3.21, 1.4.3.4, 1.4.3.9 | k141_131_367_1425 | -
Aminoacetone:oxygen oxidoreductase(deaminating)(flavin-containing) | H2O + O2 + Aminoacetone => NH3 + H2O2 + 2-Oxopropanal | cytosol | 1.4.3.21, 1.4.3.4, 1.4.3.9 | k141_131_367_1425 | -
Phenethylamine:oxygen oxidoreductase (deaminating) | H2O + O2 + Phenethylamine => NH3 + H2O2 + alpha-Tolualdehyde | cytosol | 1.4.3.21, 1.4.3.4, 1.4.3.9 | k141_131_367_1425 | -
4-(2-Aminoethyl)-1,2-benzenediol:oxygen oxidoreductase(deaminating)(flavin-containing) | H2O + O2 + Dopamine => NH3 + H2O2 + Protocatechuatealdehyde | cytosol | 1.4.3.21, 1.4.3.4, 1.4.3.9 | k141_131_367_1425 | -

Subsystem: L-threonine degradation III (to methylglyoxal)